Amino sugar and nucleotide sugar metabolism in Legionella longbeachae
Subsystem of 450.90 (emmamglass/PATHGENN), a genome-scale metabolic model of Legionella longbeachae. It holds 17 reactions and 19 genes.
The model file names no subsystems; reactions are grouped by the subsystem or pathway that their identifiers have in BiGG, VMH, KEGG or MetaCyc, so a group may be only a fragment of its pathway.
The model names genes by KEGG entries, such as llo:LLO_0085. These are probably homologs, not this organism's own genes.

- CDP-4-dehydro-3,6-dideoxy-D-glucose + H2O + NAD <-> CDP-4-dehydro-6-deoxy-D-glucose + NADH + H+ in the cytosol. CDP-4-dehydro-3,6-dideoxy-D-glucose:NAD+ 3-oxydoreductase (EC 1.17.1.1), encoded by llo:LLO_0085 or age:AA314_09680.
- H2O + NADP + CDP-4-dehydro-3,6-dideoxy-D-glucose <-> NADPH + H+ + CDP-4-dehydro-6-deoxy-D-glucose in the cytosol. CDP-4-dehydro-3,6-dideoxy-D-glucose:NADP+ 3-oxydoreductase (EC 1.17.1.1), encoded by llo:LLO_0085 or age:AA314_09680.
- Chitobiose + H2O <-> 2 N-Acetyl-beta-D-glucosamine in the cytosol. chitobiose N-acetylglucosaminohydrolase (EC 3.2.1.52), encoded by llo:LLO_1023 or pth:PTH_2281 or llo:LLO_0330 or llo:LLO_2462.
- UDP-L-Ara4FN + H+ + Undecaprenylphosphate <-> Undecaprenyl phosphate alpha-L-Ara4FN + UDP in the cytosol. Udp-4-Deoxy-4-Formamido-L-Arabinose:Undecaprenyl-Phosphate 4-Deoxy-4-Formamido-L-Arabinosyltransferase (EC 2.4.2.-, 2.7.8.30), encoded by nim:W01_07660.
- N-Acetyl-D-glucosamine 6-phosphate + H2O <-> D-Glucosamine phosphate + Acetate in the cytosol. N-Acetyl-D-glucosamine-6-phosphate amidohydrolase (EC 3.5.1.25), encoded by llo:LLO_1006.
- D-Glucosamine phosphate <-> D-Glucosamine1-phosphate in the cytosol. Phosphoglucosamine Mutase (EC 5.4.2.10), encoded by llo:LLO_0274.
- D-Glucosamine1-phosphate + Acetyl-CoA -> CoA + H+ + N-Acetyl-D-glucosamine1-phosphate in the cytosol. Glucosamine-1-Phosphate N-Acetyltransferase (EC 2.3.1.157), encoded by llo:LLO_0190.
- N-Acetyl-D-glucosamine1-phosphate + UTP <-> PPi + UDP-N-acetylglucosamine in the cytosol. Udp-N-Acetylglucosamine Diphosphorylase (EC 2.7.7.23), encoded by llo:LLO_0190.
- UDP-N-acetylglucosamine + Phosphoenolpyruvate -> UDP-N-acetylglucosamine enolpyruvate + Phosphate in the cytosol. Phosphoenolpyruvate:Udp-N-Acetyl-D-Glucosamine 1-Carboxyvinyl-Transferase (EC 2.5.1.7), encoded by mpli:E1742_16830 or llo:LLO_2016.
- NADP + UDP-MurNAc <-> NADPH + H+ + UDP-N-acetylglucosamine enolpyruvate in the cytosol. UDP-N-acetylmuramate:NADP+ oxidoreductase (EC 1.1.1.158, 1.3.1.98), encoded by llo:LLO_2755.
- UDP-MurNAc + NAD <-> NADH + H+ + UDP-N-acetylglucosamine enolpyruvate in the cytosol. UDP-N-acetylmuramate:NADP+ oxidoreductase (EC 1.1.1.158, 1.3.1.98), encoded by llo:LLO_2755.
- UDP-N-acetylglucosamine -> UDP-2-acetamido-2,6-dideoxy-beta-L-arabino-4-hexulose + H2O in the cytosol. Udp-N-Acetylglucosamine Hydro-Lyase (Inverting; Udp-2-Acetamido-2,6-Dideoxy-Beta-L-Arabino-Hexos-4-Ulose-Forming) (EC 4.2.1.115), encoded by paea:R70723_26790 or llo:LLO_0236.
- UDP-N-acetylglucosamine <-> UDP-N-acetyl-D-mannosamine in the cytosol. UDP-N-acetyl-D-glucosamine 2-epimerase (EC 5.1.3.14), encoded by llo:LLO_0217.
- UDP-N-acetyl-D-galactosamine + H2O + 2 NAD <-> UDP-N-acetyl-D-galactosaminuronic acid + 2 NADH + 3 H+ in the cytosol. rxn04703 (EC 1.1.1.-), encoded by llo:LLO_0383.
- CDP-glucose -> CDP-4-dehydro-6-deoxy-D-glucose + H2O in the cytosol. CDPglucose 4,6-hydro-lyase (EC 4.2.1.45), encoded by llo:LLO_0219.
- 5-acetamido-3,5-dideoxy-D-glycero-beta-D-galacto-non-2-ulopyranosonate + CTP -> CMP-N-acetylneuraminate + PPi + H+ in the cytosol. CTP:N-acetylneuraminate cytidylyltransferase (EC 2.7.7.43), encoded by grc:GI584_08490.
- NeuNGc + CTP -> CMP-NeuNGc + PPi + H+ in the cytosol. Ctp:N-Glycoloylneuraminate Cytidylyltransferase (EC 2.7.7.43), encoded by grc:GI584_08490.